Glyoxylate and dicarboxylate metabolism in an organism or community that the file does not name
Subsystem of ModelinRefCondition_mgdg180_c (bgoli/cbmpy-dev), a genome-scale metabolic model of an organism or community that the file does not name. It holds 5 reactions.
The model file names no subsystems; reactions are grouped by the subsystem or pathway that their identifiers have in BiGG, VMH, KEGG or MetaCyc, so a group may be only a fragment of its pathway.

1. 2-dehydro-3-deoxy-phosphogluconate aldolase (DDPGA), EC 4.1.3.16, 4.1.3.42
   4-Hydroxy-2-oxoglutarate ⇌ Pyruvate + Glyoxylate  (cytosol)

2. serine-glyoxilate aminotransferase (SPT_syn), EC 2.6.1.45
   Glyoxylate + L-Serine ⇌ Glycine + Hydroxypyruvate  (cytosol)

3. glyoxylate dehydrogenase (GLXO3r), EC 1.2.3.5
   O2 + H2O + Glyoxylate ⇌ H+ + Hydrogen peroxide + Oxalate  (cytosol)

4. Glycolate oxidase (GLYCTO1), EC 1.1.3.15
   O2 + Glycolate → Hydrogen peroxide + Glyoxylate  (cytosol)

5. Formate Dehydrogenase (ferrocytochrome c6) (periplasm) (FDH6pp)
   2 Ferricytochrome c6 [periplasm] + Formate [cytosol] → H+ [cytosol] + CO2 [cytosol] + 2 Ferrocytochrome c6 [periplasm]